allWorkspace (diCenzo-GC/Tn-Core): Histidine metabolism
Organism: an organism or community that the file does not name
10 reactions and 12 genes.
The model file names no subsystems; reactions are grouped by the subsystem or pathway that their identifiers have in BiGG, VMH, KEGG or MetaCyc, so a group may be only a fragment of its pathway.

reaction | equation | compartment | EC | gene rule | PMID
rxn02320_c0: 5-Amino-2-oxopentanoate:2-oxoglutarate aminotransferase | 2-Oxoglutarate + L-histidinol-phosphate ⇌ L-Glutamate + imidazole acetol-phosphate | cytosol | 2.6.1.9 | smc03885 and (sma0387) | -
rxn00789_c0: 1-(5-Phospho-D-ribosyl)-ATP:pyrophosphate phosphoribosyl-transferase | ATP + PRPP → PPi + Phosphoribosyl-ATP | cytosol | 2.4.2.17 | smc00917 and smc00918 | -
rxn02834_c0: Phosphoribosyl-ATP pyrophosphohydrolase | H2O + Phosphoribosyl-ATP → PPi + Phosphoribosyl-AMP | cytosol | 3.6.1.31 | smc02568 and smc01004 | -
rxn02835_c0: 1-(5-phospho-D-ribosyl)-AMP 1,6-hydrolase | H2O + Phosphoribosyl-AMP ⇌ phosphoribosylformiminoaicar-phosphate | cytosol | 3.5.4.19 | smc02568 and smc01004 | -
rxn03175_c0: N-(5'-Phospho-D-ribosylformimino)-5-amino-1- | phosphoribosylformiminoaicar-phosphate ⇌ phosphoribulosylformimino-AICAR-phosphate | cytosol | 5.3.1.16 | smc02570 | -
rxn03135_c0: Imidazole-glycerol-3-phosphate synthase | L-Glutamine + phosphoribulosylformimino-AICAR-phosphate → H+ + L-Glutamate + AICAR + D-erythro-imidazol-glycerol-phosphate | cytosol | 2.4.2.-, 4.1.3.-, 4.3.2.10 | smc02569 and smc02572 | -
rxn02473_c0: D-erythro-1-(Imidazol-4-yl)glycerol 3-phosphate hydro-lyase | D-erythro-imidazol-glycerol-phosphate → H2O + imidazole acetol-phosphate | cytosol | 4.2.1.19 | smc02574 | -
rxn02160_c0: L-Histidinol-phosphate phosphohydrolase | H2O + L-histidinol-phosphate → H+ + Phosphate + L-Histidinol | cytosol | 3.1.3.15 | smc04042 | -
rxn02159_c0: L-Histidinol:NAD+ oxidoreductase | NAD + L-Histidinol ⇌ H+ + NADH + L-Histidinal | cytosol | 1.1.1.23 | smc02307 | -
rxn00863_c0: L-Histidinal:NAD+ oxidoreductase | H2O + NAD + L-Histidinal → 2 H+ + NADH + L-Histidine | cytosol | 1.1.1.23 | smc02307 | -

Genes: smc02568, smc01004, smc02570, smc03885, sma0387, smc02307, smc02574, smc00917, smc00918, smc02569, smc02572, smc04042